One subsystem of Model Exported from COBRA Toolbox (emilpaulitz/PCM), a genome-scale metabolic model of an organism or community that the file does not name: 6 reactions and 7 genes.

1. isopentenyl-diphosphate Delta3-Delta2-isomerase, EC 5.3.3.2
   [PR0101] Isopentenyl_diphosphate ⇌ Dimethylallyl_diphosphate  (chloroplast)
   Genes: ATYo_0_3G11860 or ATYo_0_5G24090

2. 1-deoxy-D-xylulose-5-phosphate_isomeroreductase, EC 1.1.1.267
   NADP+ + 2-C-Methyl-D-erythritol_4-phosphate ⇌ NADPH + H+, proton + 1-Deoxy-D-xylulose_5-phosphate  (chloroplast)
   Genes: ATYo_0_5G61350

3. 1-deoxy-D-xylulose-5-phosphate_synthase, EC 2.2.1.7
   Pyruvate + H+, proton + Glyceraldehyde 3-phosphate → CO2, carbon dioxide + 1-Deoxy-D-xylulose_5-phosphate  (chloroplast)
   Genes: ATYo_0_4G22990

4. 2-C-methyl-D-erythritol 4-phosphate cytidylyltransferase, EC 2.7.7.60
   Cytidine triphosphate + H+, proton + 2-C-Methyl-D-erythritol_4-phosphate ⇌ Diphosphate, Pyrophosphate + 4-Cytidine_5-diphospho-2-C-methyl-D-erythritol  (chloroplast)
   Genes: ATYo_0_2G11310

5. CDP-ME_kinase, EC 2.7.1.148
   Adenosine 5-triphosphate + 4-Cytidine_5-diphospho-2-C-methyl-D-erythritol → Adenosine 5-diphosphate + H+, proton + 2-Phospho-4-cytidine_5-diphospho-2-C-methyl-D-erythritol  (chloroplast)
   Genes: ATYo_0_2G25980

6. 2-Phospho-4-(cytidine 5'-diphospho)-2-C-methyl-D-erythritol CMP-lyase (cyclizing), EC 4.6.1.12
   2-Phospho-4-cytidine_5-diphospho-2-C-methyl-D-erythritol → Cytidine 5-monophosphate + 2-C-Methyl-D-erythritol 2 4-cyclodiphosphate  (chloroplast)
   Genes: ATYo_0_1G56950

Genes: ATYo_0_3G11860, ATYo_0_5G24090, ATYo_0_1G56950, ATYo_0_4G22990, ATYo_0_5G61350, ATYo_0_2G11310, ATYo_0_2G25980

Subsystem: MetaCyc:methylerythritol phosphate pathway I